De Novo Triacylglycerol Biosynthesis TG(18:1(11Z)/20:3(5Z,8Z,11Z)/20:4(5Z,8Z,11Z,14Z)) (SMP0090292, PW091312)

Organism: Rattus norvegicus
Category: Metabolic

Description:
A triglyceride (TG, triacylglycerol, TAG, or triacylglyceride) is an ester derived from glycerol and three fatty acids. Triglycerides are the main constituents of body fat in humans and other animals, as well as vegetable fat. They are also present in the blood to enable the bidirectional transference of adipose fat and blood glucose from the liver, and are a major component of human skin oils (Wikipedia). De novo biosynthesis of triglycerides is also known as the phosphatidic acid pathway, and it is mainly associated with the liver and adipose tissue. All membrane-localized enzymes are coloured dark green in the image. First, dihydroxyacetone phosphate (or glycerone phosphate) from glycolysis is used by the cytosolic enzyme glycerol-3-phosphate dehydrogenase [NAD(+)] to synthesize sn-glycerol 3-phosphate. Second, the mitochondrial outer membrane enzyme glycerol-3-phosphate acyltransferase esterifies an acyl-group to the sn-1 position of sn-glycerol 3-phosphate to form 1-acyl-sn-glycerol 3-phosphate (lysophosphatidic acid or LPA). The next three steps are localized to the endoplasmic reticulum membrane. The enzyme 1-acyl-sn-glycerol-3-phosphate acyltransferase converts LPA into phosphatidic acid (1,2-diacyl-sn-glycerol 3-phosphate) by esterifying an acyl-group to the sn-2 position of the glycerol backbone. Next, magnesium-dependent phosphatidate phosphatase catalyzes the conversion of phosphatidic acid into diacylglycerol. Last, the enzyme diacylglycerol O-acyltransferase synthesizes triacylglycerol from diacylglycerol and a fatty acyl-CoA.

Proteins:
Glycerol-3-phosphate dehydrogenase [NAD(+)] (Gpd1l, D3ZAP9); Glycerol-3-phosphate acyltransferase 2, mitochondrial (Gpat2, D3ZI76); 1-acylglycerol-3-phosphate O-acyltransferase 1; Lipin 2; Diacylglycerol O-acyltransferase 1 (Dgat1, Q9ERM3)

Metabolites:
Arachidonyl-CoA; Coenzyme A; DG(18:1(11Z)/20:3(5Z,8Z,11Z)/0:0); Dihydroxyacetone phosphate; Glycerol 3-phosphate; Hydrogen Ion; LPA(18:1(11Z)/0:0); Meadoyl-CoA; NAD; NADH; PA(18:1(11Z)/20:3(5Z,8Z,11Z)); Phosphate; TG(18:1(11Z)/20:3(5Z,8Z,11Z)/20:4(5Z,8Z,11Z,14Z)); Water; cis-Vaccenoyl-CoA

Reactions and transport:
1. NADH + Dihydroxyacetone phosphate + Hydrogen Ion => NAD + Glycerol 3-phosphate; catalysed by Glycerol-3-phosphate dehydrogenase [NAD(+)], cytoplasmic (Gpd1l)
2. Glycerol 3-phosphate + cis-Vaccenoyl-CoA => Coenzyme A + LPA(18:1(11Z)/0:0); catalysed by Glycerol-3-phosphate acyltransferase 2, mitochondrial (Gpat2)
3. Transport: LPA(18:1(11Z)/0:0) [Mitochondrial Outer Membrane] => LPA(18:1(11Z)/0:0) [Endoplasmic Reticulum Membrane]
4. Meadoyl-CoA + LPA(18:1(11Z)/0:0) => Coenzyme A + PA(18:1(11Z)/20:3(5Z,8Z,11Z)); catalysed by 1-acylglycerol-3-phosphate O-acyltransferase 1
5. Water + PA(18:1(11Z)/20:3(5Z,8Z,11Z)) => DG(18:1(11Z)/20:3(5Z,8Z,11Z)/0:0) + Phosphate; catalysed by Lipin 2
6. Arachidonyl-CoA + DG(18:1(11Z)/20:3(5Z,8Z,11Z)/0:0) => Coenzyme A + TG(18:1(11Z)/20:3(5Z,8Z,11Z)/20:4(5Z,8Z,11Z,14Z)); catalysed by Diacylglycerol O-acyltransferase (Dgat1)

Linked pathways:
Glycolysis via Dihydroxyacetone phosphate